# Glutathione metabolism - Mycobacterium tuberculosis HKBS1
KEGG pathway mtq00480
Organism: Mycobacterium tuberculosis HKBS1 (Prokaryotes > Bacteria > Actinomycetota > Mycobacterium)
Projected from a reference pathway through KEGG orthologs, so not all of it need apply to this organism.
Class: Metabolism > Metabolism of other amino acids

## Reactions
L-Glutamate => gamma-L-Glutamyl-L-cysteine. ATP + L-Glutamate + L-Cysteine <=> ADP + Orthophosphate + gamma-L-Glutamyl-L-cysteine (R00894, EC 6.3.2.2). Catalysed by glutamate---cysteine ligase: gshA (HKBS1_3922); glutamate---cysteine ligase / carboxylate-amine ligase: HKBS1_0450.
5-Oxoproline => L-Glutamate. ATP + 5-Oxoproline + 2 H2O <=> ADP + Orthophosphate + L-Glutamate (R00251, EC 3.5.2.9). Catalysed by 5-oxoprolinase (ATP-hydrolysing): oplA (HKBS1_0283).
Glutathione => Cys-Gly + L-Glutamate. Glutathione + H2O <=> Cys-Gly + L-Glutamate (R00494, EC 3.4.19.13). Catalysed by gamma-glutamyltranspeptidase / glutathione hydrolase: ggtA (HKBS1_0812), ggtB (HKBS1_2532).
Cys-Gly => Glycine + L-Cysteine. Cys-Gly + H2O <=> L-Cysteine + Glycine (R00899, EC 3.4.11.1, 3.4.11.2). Catalysed by leucyl aminopeptidase: pepB (HKBS1_2339); aminopeptidase N: pepN (HKBS1_2612).
Glutathione + L-Amino acid => (5-L-Glutamyl)-L-amino acid + Cys-Gly. Glutathione + L-Amino acid <=> Cys-Gly + (5-L-Glutamyl)-L-amino acid (R01262, EC 2.3.2.2). Catalysed by gamma-glutamyltranspeptidase / glutathione hydrolase: ggtA, ggtB.
R-S-Glutathione => R-S-Cysteinylglycine + L-Glutamate. R-S-Glutathione + H2O <=> R-S-Cysteinylglycine + L-Glutamate (R03916, EC 2.3.2.2). Catalysed by gamma-glutamyltranspeptidase / glutathione hydrolase: ggtA, ggtB.
R-S-Cysteinylglycine => S-Substituted L-cysteine + Glycine. R-S-Cysteinylglycine + H2O <=> S-Substituted L-cysteine + Glycine (R04951, EC 3.4.11.1, 3.4.11.2). Catalysed by leucyl aminopeptidase: pepB; aminopeptidase N: pepN.
NADP+ => NADPH. Isocitrate + NADP+ <=> 2-Oxoglutarate + CO2 + NADPH + H+ (R00267, EC 1.1.1.42). Catalysed by isocitrate dehydrogenase: icd2 (HKBS1_0073), icd1 (HKBS1_3534).
NADP+ => NADPH. 6-Phospho-D-gluconate + NADP+ <=> D-Ribulose 5-phosphate + CO2 + NADPH + H+ (R01528, EC 1.1.1.44). Catalysed by 6-phosphogluconate dehydrogenase: HKBS1_1190, gnd1 (HKBS1_1937).
NADP+ => NADPH. beta-D-Glucose 6-phosphate + NADP+ <=> D-Glucono-1,5-lactone 6-phosphate + NADPH + H+ (R02736, EC 1.1.1.363, 1.1.1.49). Catalysed by glucose-6-phosphate 1-dehydrogenase: zwf1 (HKBS1_1189), zwf2 (HKBS1_1544).
Putrescine => Spermidine. S-Adenosylmethioninamine + Putrescine <=> 5'-Methylthioadenosine + Spermidine (R01920, EC 2.5.1.16). Catalysed by spermidine synthase: speE (HKBS1_2750).
Cadaverine => Aminopropylcadaverine. S-Adenosylmethioninamine + Cadaverine <=> 5'-Methylthioadenosine + Aminopropylcadaverine (R08359, EC 2.5.1.16). Catalysed by spermidine synthase: speE.
